imm904_new (hongzhonglu/Unified_Yeast_GEMs_Database): Sterol Biosynthesis
Organism: Saccharomyces cerevisiae S288C
7 reactions and 5 genes.
The model file names no subsystems; reactions are grouped by the subsystem or pathway that their identifiers have in BiGG, VMH, KEGG or MetaCyc, so a group may be only a fragment of its pathway.

reaction | equation | compartment | EC | gene rule | PMID
Hydroxymethylglutaryl CoA reductase | CoA + R Mevalonate + 2 NADP+ ⇌ 2 H + Hydroxymethylglutaryl CoA + 2 Nicotinamide adenine dinucleotide phosphate reduced | cytosol | 1.1.1.34 | HMG2 or HMG1 | -
mevalonate kinase atp | ATP + R Mevalonate → R 5 Phosphomevalonate + ADP + H | cytosol | 2.7.1.36 | ERG12 | -
phosphomevalonate kinase | R 5 Phosphomevalonate + ATP → R 5 Diphosphomevalonate + ADP | cytosol | 2.7.4.2 | ERG8 | -
diphosphomevalonate decarboxylase | R 5 Diphosphomevalonate + ATP → ADP + CO2 + Isopentenyl diphosphate + Phosphate | cytosol | 4.1.1.33 | MVD1 | -
mevalonate kinase ctp | CTP + R Mevalonate → R 5 Phosphomevalonate + CDP + H | cytosol | 2.7.1.36 | ERG12 | -
mevalonate kinase gtp | GTP + R Mevalonate → R 5 Phosphomevalonate + GDP + H | cytosol | 2.7.1.36 | ERG12 | -
mevalonate kinase utp | R Mevalonate + UTP → R 5 Phosphomevalonate + H + UDP | cytosol | 2.7.1.36 | ERG12 | -

Genes: MVD1, HMG2, HMG1, ERG12, ERG8